Glutamate metabolism in Enterococcus faecium 7330446 2
Subsystem of AGORA2 Enterococcus faecium 7330446 2, a genome-scale metabolic model of Enterococcus faecium 7330446 2, version 2.01. It holds 6 reactions and 6 genes.

reaction | equation | compartment | EC | gene rule | PMID
glutamate racemase | D-Glutamate <-> L-glutamate | cytosol | 5.1.1.3 | 1157420.3.1560.peg | -
L-Alanine Transaminase | 2-Oxoglutarate + L-alanine <-> L-glutamate + Pyruvate | cytosol | 2.6.1.2 | 1157420.3.1677.peg | -
Glutamine Synthetase | ATP + L-glutamate + Ammonium -> ADP + L-glutamine + H+ + phosphate | cytosol | 6.3.1.2 | 1157420.3.282_18.peg | -
glutaminase | L-glutamine + H2O -> L-glutamate + Ammonium | cytosol | 1.4.1.13, 1.4.7.1, 3.5.1.2, 3.5.1.38, 4.3.3.6, 6.3.4.2, 6.3.5.2, 6.3.5.4, 6.3.5.5 | 1157420.3.1379.peg | -
Glutamate Decarboxylase | L-glutamate + H+ -> 4-Aminobutanoate + CO2 | cytosol | 4.1.1.15 | SE7_RS11010 | -
glutamate dehydrogenase (NADP) | L-glutamate + H2O + NADP+ <-> 2-Oxoglutarate + H+ + NADPH + Ammonium | cytosol | 1.4.1.4 | 1157420.3.1103_8.peg | -

Genes: 1157420.3.1677.peg, 1157420.3.282_18.peg, SE7_RS11010, 1157420.3.1103_8.peg, 1157420.3.1379.peg, 1157420.3.1560.peg